One subsystem of Lactobacillus paracasei subsp. paracasei Lpp229 (Tjmoutinho/Lactobacillus), a genome-scale metabolic model of Lacticaseibacillus paracasei subsp. paracasei Lpp229: 3 reactions and 6 genes.
The model file names no subsystems; reactions are grouped by the subsystem or pathway that their identifiers have in BiGG, VMH, KEGG or MetaCyc, so a group may be only a fragment of its pathway.

- D-Mucic acid -> H2O + 5-Dehydro-4-deoxy-D-glucarate in the cytosol. galactarate hydro-lyase (5-dehydro-4-deoxy-D-glucarate-forming) (EC 4.2.1.42), encoded by 1256197_._3_._peg_._1456 or 1256197_._3_._peg_._2563 or 1256197_._3_._peg_._3016.
- H2O + L-Ascorbate 6-phosphate -> 3-keto-L-gulonate-6-phosphate in the cytosol. L-ascorbate 6-phosphate lactonase (EC 3.1.1.-), encoded by 1256197_._3_._peg_._2672.
- Phosphate + H+ + GDP-L-galactose <-> GDP + L-Galactose 1-phosphate in the cytosol. rxn07493 (EC 2.7.7.-, 2.7.7.69), encoded by 1256197_._3_._peg_._1124 or 1256197_._3_._peg_._1125.

Genes: 1256197_._3_._peg_._1456, 1256197_._3_._peg_._2563, 1256197_._3_._peg_._3016, 1256197_._3_._peg_._2672, 1256197_._3_._peg_._1124, 1256197_._3_._peg_._1125

Subsystem: Ascorbate and aldarate metabolism